I46 (AGStecher/OMM12-Resource): sucrose degradation VII (sucrose 3-dehydrogenase)
Organism: [Clostridium] innocuum
3 reactions.

1. ATP:D-fructose 6-phosphotransferase (rxn00547_c0), EC 2.7.1.4
   ATP + D-Fructose => H+ + ADP + D-fructose-6-phosphate  (cytosol)

2. ATP:D-fructose 6-phosphotransferase (rxn15081_c0), EC 2.7.1.4
   ATP + D-Fructose => H+ + ADP + 6-O-phosphonato-beta-D-fructofuranose  (cytosol)

3. ATP:D-fructose 6-phosphotransferase (rxn15435_c0), EC 2.7.1.4
   ATP + FRUCTOSE => H+ + ADP + 6-O-phosphonato-beta-D-fructofuranose  (cytosol)